One carbon pool by folate in Treponema pallidum subsp. pallidum str. Nichols
Subsystem of 243276.9 (emmamglass/PATHGENN), a genome-scale metabolic model of Treponema pallidum subsp. pallidum str. Nichols. It holds 5 reactions and 4 genes.
The model file names no subsystems; reactions are grouped by the subsystem or pathway that their identifiers have in BiGG, VMH, KEGG or MetaCyc, so a group may be only a fragment of its pathway.
Gene identifiers with a prefix, such as tpa:TP_0694, appear to be sequence matches in KEGG and can belong to other species.

1. 5-Formyltetrahydrofolate Cyclo-Ligase, EC 6.3.3.2
   5-Formyltetrahydrofolate + ATP -> 5-10-Methenyltetrahydrofolate + ADP + Phosphate  (cytosol)
   Genes: tpa:TP_0694

2. Methenyltetrahydrofolate Cyclohydrolase, EC 3.5.4.9
   H+ + 10-Formyltetrahydrofolate <-> H2O + 5-10-Methenyltetrahydrofolate  (cytosol)
   Genes: tpa:TP_0732

3. Methylenetetrahydrofolate Dehydrogenase (Nadp+), EC 1.5.1.5
   NADPH + 5-10-Methenyltetrahydrofolate <-> NADP + 5-10-Methylenetetrahydrofolate  (cytosol)
   Genes: tpa:TP_0732

4. N2-Formyl-N1-(5-phospho-D-ribosyl)glycinamide formyltransferase, EC 2.1.2.2
   H2O + 5-10-Methenyltetrahydrofolate + GAR -> 2 H+ + Tetrahydrofolate + N-Formyl-GAR  (cytosol)

5. 10-Formyltetrahydrofolate:L-methionyl-tRNA N-formyltransferase, EC 2.1.2.9
   10-Formyltetrahydrofolate + L-Methionyl-tRNA <-> Tetrahydrofolate + N-Formylmethionyl-tRNA + H+  (cytosol)
   Genes: tpa:TP_0756 or tmr:Tmar_0918

Genes: tpa:TP_0694, tpa:TP_0756, tmr:Tmar_0918, tpa:TP_0732